A KEGG organism pathway
Organism: Brucella pseudintermedia (Prokaryotes > Bacteria > Alphaproteobacteria > Brucella)
The steps and any description are KEGG's general ones. This genome's genes are matched to them by orthology.

## Reaction sequence 1
1. beta-D-Glucose 6-phosphate => D-Glucono-1,5-lactone 6-phosphate. beta-D-Glucose 6-phosphate + NADP+ <=> D-Glucono-1,5-lactone 6-phosphate + NADPH + H+ (R02736, EC 1.1.1.363, 1.1.1.49). Catalysed by glucose-6-phosphate 1-dehydrogenase: zwf (NIK97_19295). Alternatively: beta-D-Glucose 6-phosphate + NAD+ <=> D-Glucono-1,5-lactone 6-phosphate + NADH + H+ (R10907, EC 1.1.1.363). Catalysed by glucose-6-phosphate 1-dehydrogenase: zwf.
2. D-Glucono-1,5-lactone 6-phosphate => 6-Phospho-D-gluconate. D-Glucono-1,5-lactone 6-phosphate + H2O <=> 6-Phospho-D-gluconate (R02035, EC 3.1.1.31). Catalysed by 6-phosphogluconolactonase: pgl (NIK97_19290).
3. 6-Phospho-D-gluconate => D-Ribulose 5-phosphate. 6-Phospho-D-gluconate + NADP+ <=> D-Ribulose 5-phosphate + CO2 + NADPH + H+ (R01528, EC 1.1.1.44). Catalysed by 6-phosphogluconate dehydrogenase: gndA (NIK97_16770). Alternatively: 6-Phospho-D-gluconate + NAD+ <=> D-Ribulose 5-phosphate + CO2 + NADH + H+ (R10221, EC 1.1.1.343). Catalysed by 6-phosphogluconate dehydrogenase: gndA.
4. D-Ribulose 5-phosphate <=> D-Xylulose 5-phosphate (R01529, EC 5.1.3.1). Catalysed by ribulose-phosphate 3-epimerase: rpe (NIK97_01975).
5. From the product of step 3: D-Ribulose 5-phosphate <=> D-Ribose 5-phosphate. D-Ribose 5-phosphate <=> D-Ribulose 5-phosphate (R01056, EC 5.3.1.6). Catalysed by ribose 5-phosphate isomerase A: rpiA (NIK97_03225).
6. D-Ribose 5-phosphate + D-Xylulose 5-phosphate <=> Sedoheptulose 7-phosphate + D-Glyceraldehyde 3-phosphate. Sedoheptulose 7-phosphate + D-Glyceraldehyde 3-phosphate <=> D-Ribose 5-phosphate + D-Xylulose 5-phosphate (R01641, EC 2.2.1.1). Catalysed by transketolase: tkt (NIK97_07220), tkt (NIK97_15400).
7. Sedoheptulose 7-phosphate + D-Glyceraldehyde 3-phosphate <=> D-Erythrose 4-phosphate + D-Fructose 6-phosphate (R08575, EC 2.2.1.2). Catalysed by transaldolase: fsa (NIK97_07575).
8. D-Erythrose 4-phosphate + D-Xylulose 5-phosphate <=> D-Fructose 6-phosphate + D-Glyceraldehyde 3-phosphate. D-Fructose 6-phosphate + D-Glyceraldehyde 3-phosphate <=> D-Erythrose 4-phosphate + D-Xylulose 5-phosphate (R01067, EC 2.2.1.1). Catalysed by transketolase: tkt.
9. D-Fructose 6-phosphate <=> alpha-D-Glucose 6-phosphate. alpha-D-Glucose 6-phosphate <=> D-Fructose 6-phosphate (R13199, EC 5.3.1.9). Catalysed by glucose-6-phosphate isomerase: pgi (NIK97_10775).
10. alpha-D-Glucose 6-phosphate <=> beta-D-Glucose 6-phosphate (R02739, EC 5.3.1.9). Catalysed by glucose-6-phosphate isomerase: pgi.

## Reaction sequence 2
1. Acetyl-CoA + Oxaloacetate <=> Citrate. Citrate + CoA <=> Acetyl-CoA + H2O + Oxaloacetate (R00351, EC 2.3.3.1). Catalysed by citrate synthase: NIK97_03170, NIK97_03175, gltA (NIK97_03485).
2. Citrate => Isocitrate. Citrate <=> cis-Aconitate + H2O (R01325, EC 4.2.1.3). Catalysed by aconitate hydratase A / 2-methylisocitrate dehydratase: acnA (NIK97_09860). Then: Isocitrate <=> cis-Aconitate + H2O (R01900, EC 4.2.1.3). Catalysed by aconitate hydratase A / 2-methylisocitrate dehydratase: acnA. Alternatively: Citrate <=> Isocitrate (R01324, EC 4.2.1.3). Catalysed by aconitate hydratase A / 2-methylisocitrate dehydratase: acnA.
3. Isocitrate => 2-Oxoglutarate. Isocitrate + NADP+ <=> Oxalosuccinate + NADPH + H+ (R01899, EC 1.1.1.42). Catalysed by isocitrate dehydrogenase: NIK97_03730. Then: Oxalosuccinate <=> 2-Oxoglutarate + CO2 (R00268, EC 1.1.1.42). Catalysed by isocitrate dehydrogenase: NIK97_03730. Alternatively: Isocitrate + NADP+ <=> 2-Oxoglutarate + CO2 + NADPH + H+ (R00267, EC 1.1.1.42). Catalysed by isocitrate dehydrogenase: NIK97_03730.
4. 2-Oxoglutarate + Enzyme N6-(lipoyl)lysine => [Dihydrolipoyllysine-residue succinyltransferase] S-succinyldihydrolipoyllysine. 2-Oxoglutarate + Thiamin diphosphate <=> 3-Carboxy-1-hydroxypropyl-ThPP + CO2 (R00621, EC 1.2.4.2). Catalysed by 2-oxoglutarate dehydrogenase E1 component: NIK97_08430. Then: 3-Carboxy-1-hydroxypropyl-ThPP + Enzyme N6-(lipoyl)lysine <=> [Dihydrolipoyllysine-residue succinyltransferase] S-succinyldihydrolipoyllysine + Thiamin diphosphate (R03316, EC 1.2.4.2). Catalysed by 2-oxoglutarate dehydrogenase E1 component: NIK97_08430. Alternatively: 2-Oxoglutarate + Enzyme N6-(lipoyl)lysine <=> [Dihydrolipoyllysine-residue succinyltransferase] S-succinyldihydrolipoyllysine + CO2 (R01700, EC 1.2.4.2). Catalysed by 2-oxoglutarate dehydrogenase E1 component: NIK97_08430.
5. [Dihydrolipoyllysine-residue succinyltransferase] S-succinyldihydrolipoyllysine => Succinyl-CoA + Enzyme N6-(dihydrolipoyl)lysine. Succinyl-CoA + Enzyme N6-(dihydrolipoyl)lysine <=> CoA + [Dihydrolipoyllysine-residue succinyltransferase] S-succinyldihydrolipoyllysine (R02570, EC 2.3.1.61). Catalysed by 2-oxoglutarate dehydrogenase E2 component (dihydrolipoamide succinyltransferase): odhB (NIK97_08425).
6. Enzyme N6-(dihydrolipoyl)lysine => Enzyme N6-(lipoyl)lysine. Enzyme N6-(dihydrolipoyl)lysine + NAD+ <=> Enzyme N6-(lipoyl)lysine + NADH + H+ (R07618, EC 1.8.1.4). Catalysed by dihydrolipoyl dehydrogenase: lpdA (NIK97_03375), lpdA (NIK97_08405), lpdA (NIK97_12740).
7. Succinyl-CoA <=> Succinate. ATP + Succinate + CoA <=> ADP + Orthophosphate + Succinyl-CoA (R00405, EC 6.2.1.5). Catalysed by succinyl-CoA synthetase alpha subunit: sucD (NIK97_08435); succinyl-CoA synthetase beta subunit: sucC (NIK97_08440). Alternatively: Succinyl-CoA + Acetate <=> Acetyl-CoA + Succinate (R10343, EC 2.8.3.18). Catalysed by succinyl-CoA:acetate CoA-transferase: NIK97_02965.
8. Succinate <=> Fumarate. Quinone + Succinate <=> Hydroquinone + Fumarate (R02164, EC 1.3.5.1). Catalysed by succinate dehydrogenase flavoprotein subunit: sdhA (NIK97_08325); succinate dehydrogenase iron-sulfur subunit: NIK97_08320; succinate dehydrogenase cytochrome b subunit: sdhC (NIK97_08335); succinate dehydrogenase membrane anchor subunit: sdhD (NIK97_08330).
9. Fumarate <=> (S)-Malate. (S)-Malate <=> Fumarate + H2O (R01082, EC 4.2.1.2). Catalysed by fumarate hydratase, class I: NIK97_02500; fumarate hydratase, class II: fumC (NIK97_14885).
10. (S)-Malate <=> Oxaloacetate. (S)-Malate + NAD+ <=> Oxaloacetate + NADH + H+ (R00342, EC 1.1.1.37). Catalysed by malate dehydrogenase: mdh (NIK97_08445).

## Reaction sequence 3
1. Glycerone phosphate <=> D-Glyceraldehyde 3-phosphate. D-Glyceraldehyde 3-phosphate <=> Glycerone phosphate (R01015, EC 5.3.1.1). Catalysed by triosephosphate isomerase (TIM): tpiA (NIK97_03440).
2. D-Glyceraldehyde 3-phosphate <=> 3-Phospho-D-glyceroyl phosphate. D-Glyceraldehyde 3-phosphate + Orthophosphate + NAD+ <=> 3-Phospho-D-glyceroyl phosphate + NADH + H+ (R01061, EC 1.2.1.12). Catalysed by glyceraldehyde 3-phosphate dehydrogenase (phosphorylating): gap (NIK97_07225).
3. 3-Phospho-D-glyceroyl phosphate <=> 3-Phospho-D-glycerate. ATP + 3-Phospho-D-glycerate <=> ADP + 3-Phospho-D-glyceroyl phosphate (R01512, EC 2.7.2.3). Catalysed by phosphoglycerate kinase: NIK97_07235.
4. 3-Phospho-D-glycerate <=> 2-Phospho-D-glycerate. 2-Phospho-D-glycerate <=> 3-Phospho-D-glycerate (R01518, EC 5.4.2.11). Catalysed by 2,3-bisphosphoglycerate-dependent phosphoglycerate mutase: NIK97_06450.
5. 2-Phospho-D-glycerate <=> Phosphoenolpyruvate. 2-Phospho-D-glycerate <=> Phosphoenolpyruvate + H2O (R00658, EC 4.2.1.11). Catalysed by enolase 1/2/3: eno (NIK97_03415).
6. Phosphoenolpyruvate => Pyruvate. ATP + Pyruvate <=> ADP + Phosphoenolpyruvate (R00200, EC 2.7.1.40). Catalysed by pyruvate kinase: pyk (NIK97_07325).

## Reaction sequence 4
1. Acetyl-CoA + Oxaloacetate <=> Citrate. Reaction R00351 (NIK97_03170, NIK97_03175, gltA), as in step 1 of reaction sequence 2.
2. Citrate => cis-Aconitate. Reaction R01325 (acnA), as in step 2 of reaction sequence 2.
3. cis-Aconitate => Isocitrate. Reaction R01900 (acnA), as in step 2 of reaction sequence 2.
4. Isocitrate => Glyoxylate. Isocitrate <=> Succinate + Glyoxylate (R00479, EC 4.1.3.1). Catalysed by isocitrate/methylisocitrate lyase: aceA (NIK97_19420).
5. Acetyl-CoA + Glyoxylate <=> (S)-Malate. (S)-Malate + CoA <=> Acetyl-CoA + H2O + Glyoxylate (R00472, EC 2.3.3.9). Catalysed by malate synthase: NIK97_06820.
6. (S)-Malate <=> Oxaloacetate. Reaction R00342 (mdh), as in step 10 of reaction sequence 2.

## Reaction sequence 5
1. beta-D-Glucose 6-phosphate => D-Glucono-1,5-lactone 6-phosphate. Reaction R02736 (zwf), as in step 1 of reaction sequence 1.
2. D-Glucono-1,5-lactone 6-phosphate => 6-Phospho-D-gluconate. Reaction R02035 (pgl), as in step 2 of reaction sequence 1.
3. 6-Phospho-D-gluconate => 2-Dehydro-3-deoxy-6-phospho-D-gluconate. 6-Phospho-D-gluconate <=> 2-Dehydro-3-deoxy-6-phospho-D-gluconate + H2O (R02036, EC 4.2.1.12). Catalysed by phosphogluconate dehydratase: edd (NIK97_19285).
4. 2-Dehydro-3-deoxy-6-phospho-D-gluconate <=> D-Glyceraldehyde 3-phosphate + Pyruvate (R05605, EC 4.1.2.14). Catalysed by 2-dehydro-3-deoxyphosphogluconate aldolase / (4S)-4-hydroxy-2-oxoglutarate aldolase: NIK97_16650.

## Reaction sequence 6
1. Glycine + Lipoylprotein <=> [Protein]-S8-aminomethyldihydrolipoyllysine + CO2 (R03425, EC 1.4.4.2). Catalysed by glycine cleavage system P protein (glycine dehydrogenase): gcvP (NIK97_19725).
2. [Protein]-S8-aminomethyldihydrolipoyllysine + Tetrahydrofolate <=> Dihydrolipoylprotein + 5,10-Methylenetetrahydrofolate + Ammonia (R04125, EC 2.1.2.10). Catalysed by glycine cleavage system T protein (aminomethyltransferase): gcvT (NIK97_19715).
3. Dihydrolipoylprotein => Lipoylprotein. Dihydrolipoylprotein + NAD+ <=> Lipoylprotein + NADH + H+ (R03815, EC 1.8.1.4). Catalysed by dihydrolipoyl dehydrogenase: lpdA.
4. From the substrate of step 2: Glycine + Tetrahydrofolate => Ammonia + 5,10-Methylenetetrahydrofolate. Glycine + Tetrahydrofolate + NAD+ <=> 5,10-Methylenetetrahydrofolate + Ammonia + CO2 + NADH + H+ (R01221, EC 1.4.1.27). Catalysed by glycine cleavage system P protein (glycine dehydrogenase): gcvP; dihydrolipoyl dehydrogenase: lpdA; glycine cleavage system T protein (aminomethyltransferase): gcvT; glycine cleavage system H protein: gcvH (NIK97_19720).

## Reaction sequence 7
1. 3-Phospho-D-glycerate => 3-Phosphonooxypyruvate. 3-Phospho-D-glycerate + NAD+ <=> 3-Phosphonooxypyruvate + NADH + H+ (R01513, EC 1.1.1.95). Catalysed by D-3-phosphoglycerate dehydrogenase / 2-oxoglutarate reductase: serA (NIK97_07025), serA (NIK97_14590).
2. 3-Phosphonooxypyruvate => O-Phospho-L-serine. O-Phospho-L-serine + 2-Oxoglutarate <=> 3-Phosphonooxypyruvate + L-Glutamate (R04173, EC 2.6.1.52). Catalysed by phosphoserine aminotransferase: NIK97_07030.
3. O-Phospho-L-serine => L-Serine. O-Phospho-L-serine + H2O <=> L-Serine + Orthophosphate (R00582, EC 3.1.3.3). Catalysed by phosphoserine phosphatase: serB (NIK97_04665).

## Reaction sequence 8
1. Propanoyl-CoA => (S)-Methylmalonyl-CoA. ATP + Propanoyl-CoA + HCO3- <=> ADP + Orthophosphate + (S)-Methylmalonyl-CoA (R01859, EC 6.4.1.3). Catalysed by propionyl-CoA carboxylase alpha subunit: NIK97_03680; propionyl-CoA carboxylase beta subunit: NIK97_03675.
2. (S)-Methylmalonyl-CoA => (R)-Methylmalonyl-CoA. (R)-Methylmalonyl-CoA <=> (S)-Methylmalonyl-CoA (R02765, EC 5.1.99.1). Catalysed by methylmalonyl-CoA/ethylmalonyl-CoA epimerase: mce (NIK97_01820).
3. (R)-Methylmalonyl-CoA <=> Succinyl-CoA (R00833, EC 5.4.99.2). Catalysed by methylmalonyl-CoA mutase: scpA (NIK97_03685).

## Reaction sequence 9
1. L-Serine => O-Acetyl-L-serine. L-Serine + Acetyl-CoA <=> O-Acetyl-L-serine + CoA (R00586, EC 2.3.1.30). Catalysed by serine O-acetyltransferase: cysE (NIK97_04070).
2. O-Acetyl-L-serine + Hydrogen sulfide => L-Cysteine. O-Acetyl-L-serine + Hydrogen sulfide <=> L-Cysteine + Acetate (R00897, EC 2.5.1.47). Catalysed by cysteine synthase: NIK97_02995, cysK (NIK97_08025).

## Reaction sequence 10
1. (S)-Malate <=> Pyruvate + CO2. (S)-Malate + NADP+ <=> Pyruvate + CO2 + NADPH + H+ (R00216, EC 1.1.1.40). Catalysed by malate dehydrogenase (oxaloacetate-decarboxylating)(NADP+): NIK97_03185, NIK97_10120.
2. Pyruvate => Phosphoenolpyruvate. ATP + Pyruvate + Orthophosphate <=> AMP + Phosphoenolpyruvate + Diphosphate (R00206, EC 2.7.9.1). Catalysed by pyruvate, orthophosphate dikinase: ppdK (NIK97_00030).

## Reaction sequence 11 (genes listed for only part of it)
1. CO2 + D-Ribulose 1,5-bisphosphate => 3-Phospho-D-glycerate. Reaction R00024. No gene is listed for this step.
2. 3-Phospho-D-glycerate <=> 3-Phospho-D-glyceroyl phosphate. Reaction R01512 (NIK97_07235), as in step 3 of reaction sequence 3.
3. 3-Phospho-D-glyceroyl phosphate <=> D-Glyceraldehyde 3-phosphate. Reaction R01061 (gap), as in step 2 of reaction sequence 3.
4. D-Glyceraldehyde 3-phosphate <=> Glycerone phosphate. Reaction R01015 (tpiA), as in step 1 of reaction sequence 3.
5. D-Glyceraldehyde 3-phosphate + Glycerone phosphate <=> D-Fructose 1,6-bisphosphate. D-Fructose 1,6-bisphosphate <=> Glycerone phosphate + D-Glyceraldehyde 3-phosphate (R01068, EC 4.1.2.13). Catalysed by fructose-bisphosphate aldolase, class I: NIK97_07245; fructose-bisphosphate aldolase, class II: fba (NIK97_15390).
6. D-Fructose 1,6-bisphosphate => D-Fructose 6-phosphate. D-Fructose 1,6-bisphosphate + H2O <=> D-Fructose 6-phosphate + Orthophosphate (R00762, EC 3.1.3.11). Catalysed by fructose-1,6-bisphosphatase I: NIK97_15395; fructose-1,6-bisphosphatase II / sedoheptulose-1,7-bisphosphatase: glpX (NIK97_04110).
7. D-Fructose 6-phosphate + D-Glyceraldehyde 3-phosphate <=> D-Erythrose 4-phosphate + D-Xylulose 5-phosphate. Reaction R01067 (tkt), as in step 8 of reaction sequence 1.
8. D-Erythrose 4-phosphate + Glycerone phosphate => Sedoheptulose 1,7-bisphosphate. Sedoheptulose 1,7-bisphosphate <=> Glycerone phosphate + D-Erythrose 4-phosphate (R01829, EC 4.1.2.13). Catalysed by fructose-bisphosphate aldolase, class I: NIK97_07245; fructose-bisphosphate aldolase, class II: fba.
9. From the product of step 7: D-Erythrose 4-phosphate + D-Fructose 6-phosphate <=> Sedoheptulose 7-phosphate + D-Glyceraldehyde 3-phosphate. Reaction R08575 (fsa), as in step 7 of reaction sequence 1.
10. From the product of step 8: Sedoheptulose 1,7-bisphosphate => Sedoheptulose 7-phosphate. Sedoheptulose 1,7-bisphosphate + H2O <=> Sedoheptulose 7-phosphate + Orthophosphate (R01845, EC 3.1.3.11, 3.1.3.37). Catalysed by fructose-1,6-bisphosphatase II / sedoheptulose-1,7-bisphosphatase: glpX.
11. Sedoheptulose 7-phosphate + D-Glyceraldehyde 3-phosphate <=> D-Ribose 5-phosphate + D-Xylulose 5-phosphate. Reaction R01641 (tkt), as in step 6 of reaction sequence 1.
12. D-Ribose 5-phosphate <=> D-Ribulose 5-phosphate. Reaction R01056 (rpiA), as in step 5 of reaction sequence 1.
13. From the product of step 11: D-Xylulose 5-phosphate <=> D-Ribulose 5-phosphate. Reaction R01529 (rpe), as in step 4 of reaction sequence 1.
14. D-Ribulose 5-phosphate => D-Ribulose 1,5-bisphosphate. Reaction R01523. No gene is listed for this step.

## Further reactions
Acetyl-CoA => Malonyl-CoA. ATP + Acetyl-CoA + HCO3- <=> ADP + Orthophosphate + Malonyl-CoA (R00742, EC 6.4.1.2). Catalysed by acetyl-CoA carboxylase, biotin carboxylase subunit: accC (NIK97_02245); acetyl-CoA carboxylase carboxyl transferase subunit alpha: NIK97_08570; acetyl-CoA carboxylase carboxyl transferase subunit beta: accD (NIK97_08890); acetyl-CoA carboxylase biotin carboxyl carrier protein: accB (NIK97_02250).
3-Hydroxypropionyl-CoA => Propenoyl-CoA. 3-Hydroxypropionyl-CoA <=> Propenoyl-CoA + H2O (R03045, EC 4.2.1.17). Catalysed by 3-hydroxyacyl-CoA dehydrogenase / enoyl-CoA hydratase / 3-hydroxybutyryl-CoA epimerase: NIK97_19205.
Crotonoyl-CoA <=> (S)-3-Hydroxybutanoyl-CoA. (S)-3-Hydroxybutanoyl-CoA <=> Crotonoyl-CoA + H2O (R03026, EC 4.2.1.17). Catalysed by 3-hydroxyacyl-CoA dehydrogenase / enoyl-CoA hydratase / 3-hydroxybutyryl-CoA epimerase: NIK97_19205.
(S)-3-Hydroxybutanoyl-CoA <=> Acetoacetyl-CoA. (S)-3-Hydroxybutanoyl-CoA + NAD+ <=> Acetoacetyl-CoA + NADH + H+ (R01975, EC 1.1.1.35). Catalysed by 3-hydroxyacyl-CoA dehydrogenase / enoyl-CoA hydratase / 3-hydroxybutyryl-CoA epimerase: NIK97_19205.
Acetoacetyl-CoA <=> Acetyl-CoA. 2 Acetyl-CoA <=> CoA + Acetoacetyl-CoA (R00238, EC 2.3.1.9). Catalysed by acetyl-CoA C-acetyltransferase: NIK97_07415, NIK97_14575, NIK97_19200.
(2S)-Ethylmalonyl-CoA <=> (2R)-Ethylmalonyl-CoA (R09979, EC 5.1.99.1). Catalysed by methylmalonyl-CoA/ethylmalonyl-CoA epimerase: mce.
Pyruvate => Oxaloacetate. ATP + Pyruvate + HCO3- <=> ADP + Orthophosphate + Oxaloacetate (R00344, EC 6.4.1.1). Catalysed by pyruvate carboxylase: pyc (NIK97_07475).
alpha-D-Glucose => alpha-D-Glucose 6-phosphate. ATP + alpha-D-Glucose <=> ADP + alpha-D-Glucose 6-phosphate (R01786, EC 2.7.1.2). Catalysed by glucokinase: NIK97_06435.
Hydrogen peroxide => Oxygen. 2 Hydrogen peroxide <=> Oxygen + 2 H2O (R00009, EC 1.11.1.6). Catalysed by catalase: katA (NIK97_14725), NIK97_18185.
Glycine => L-Serine. 5,10-Methylenetetrahydrofolate + Glycine + H2O <=> Tetrahydrofolate + L-Serine (R00945, EC 2.1.2.1). Catalysed by glycine hydroxymethyltransferase: NIK97_01285.
D-Glycerate => 2-Phospho-D-glycerate. D-Glycerate + ATP <=> 2-Phospho-D-glycerate + ADP (R08572, EC 2.7.1.165). Catalysed by glycerate 2-kinase: NIK97_11250.
Acetate <=> Acetyl phosphate. ATP + Acetate <=> ADP + Acetyl phosphate (R00315, EC 2.7.2.1). Catalysed by acetate kinase: NIK97_18695.
Acetate => Acetyl-CoA. ATP + Acetate + CoA <=> AMP + Diphosphate + Acetyl-CoA (R00235, EC 6.2.1.1). Catalysed by acetyl-CoA synthetase: acs (NIK97_07605), NIK97_14565.
10-Formyltetrahydrofolate => 5,10-Methenyltetrahydrofolate. 5,10-Methenyltetrahydrofolate + H2O <=> 10-Formyltetrahydrofolate + H+ (R01655, EC 3.5.4.9). Catalysed by methylenetetrahydrofolate dehydrogenase (NADP+) / methenyltetrahydrofolate cyclohydrolase: folD (NIK97_19280).
5,10-Methenyltetrahydrofolate => 5,10-Methylenetetrahydrofolate. 5,10-Methylenetetrahydrofolate + NADP+ <=> 5,10-Methenyltetrahydrofolate + NADPH (R01220, EC 1.5.1.5). Catalysed by methylenetetrahydrofolate dehydrogenase (NADP+) / methenyltetrahydrofolate cyclohydrolase: folD.
5,10-Methylenetetrahydrofolate => 5-Methyltetrahydrofolate. 5-Methyltetrahydrofolate + NAD+ <=> 5,10-Methylenetetrahydrofolate + NADH + H+ (R07168, EC 1.5.1.54). Catalysed by methylenetetrahydrofolate reductase (NADH): metF (NIK97_04980).
Propanoyl-CoA => Propenoyl-CoA. Electron-transferring flavoprotein + Propanoyl-CoA <=> Reduced electron-transferring flavoprotein + Propenoyl-CoA (R04432, EC 1.3.8.1). Catalysed by butyryl-CoA dehydrogenase: NIK97_14580.
3-Oxopropanoate => Acetyl-CoA. 3-Oxopropanoate + CoA + NAD+ <=> Acetyl-CoA + CO2 + NADH + H+ (R00705, EC 1.2.1.18, 1.2.1.27). Catalysed by malonate-semialdehyde dehydrogenase (acetylating) / methylmalonate-semialdehyde dehydrogenase: NIK97_07720.
3-Oxopropanoate => Acetyl-CoA. 3-Oxopropanoate + CoA + NADP+ <=> Acetyl-CoA + CO2 + NADPH + H+ (R00706, EC 1.2.1.18). Catalysed by malonate-semialdehyde dehydrogenase (acetylating) / methylmalonate-semialdehyde dehydrogenase: NIK97_07720.
2-Dehydro-3-deoxy-D-gluconate => 2-Dehydro-3-deoxy-6-phospho-D-gluconate. ATP + 2-Dehydro-3-deoxy-D-gluconate <=> ADP + 2-Dehydro-3-deoxy-6-phospho-D-gluconate (R01541, EC 2.7.1.45). Catalysed by 2-dehydro-3-deoxygluconokinase: NIK97_02015.
Oxaloacetate => Phosphoenolpyruvate. ATP + Oxaloacetate <=> ADP + Phosphoenolpyruvate + CO2 (R00341, EC 4.1.1.49). Catalysed by phosphoenolpyruvate carboxykinase (ATP): NIK97_08815.
D-Ribose 5-phosphate <=> 5-Phospho-alpha-D-ribose 1-diphosphate. ATP + D-Ribose 5-phosphate <=> AMP + 5-Phospho-alpha-D-ribose 1-diphosphate (R01049, EC 2.7.6.1). Catalysed by ribose-phosphate pyrophosphokinase: NIK97_05395.
(Z)-But-2-ene-1,2,3-tricarboxylate <=> (2S,3R)-3-Hydroxybutane-1,2,3-tricarboxylate. (2S,3R)-3-Hydroxybutane-1,2,3-tricarboxylate <=> (Z)-But-2-ene-1,2,3-tricarboxylate + H2O (R04425, EC 4.2.1.99). Catalysed by aconitate hydratase A / 2-methylisocitrate dehydratase: acnA.
Pyruvate => Acetyl-CoA. Pyruvate + CoA + NAD+ <=> Acetyl-CoA + CO2 + NADH + H+ (R00209, EC 1.2.1.104). Catalysed by pyruvate dehydrogenase E1 component subunit alpha: pdhA (NIK97_03395); pyruvate dehydrogenase E1 component subunit beta: NIK97_03390; dihydrolipoyl dehydrogenase: lpdA; pyruvate dehydrogenase E2 component (dihydrolipoyllysine-residue acetyltransferase): NIK97_03385, NIK97_17730.
Butanoyl-CoA => Crotonoyl-CoA. Butanoyl-CoA + FAD <=> FADH2 + Crotonoyl-CoA (R01175, EC 1.3.8.1). Catalysed by butyryl-CoA dehydrogenase: NIK97_14580.
(S)-3-Hydroxybutanoyl-CoA <=> Acetoacetyl-CoA. (S)-3-Hydroxybutanoyl-CoA + NADP+ <=> Acetoacetyl-CoA + NADPH + H+ (R01976, EC 1.1.1.157). Catalysed by 3-hydroxybutyryl-CoA dehydrogenase: NIK97_08030.
2-Oxoglutarate => Succinyl-CoA. 2-Oxoglutarate + CoA + NAD+ <=> Succinyl-CoA + CO2 + NADH + H+ (R08549, EC 1.2.1.105). Catalysed by 2-oxoglutarate dehydrogenase E1 component: NIK97_08430; dihydrolipoyl dehydrogenase: lpdA; 2-oxoglutarate dehydrogenase E2 component (dihydrolipoamide succinyltransferase): odhB.
alpha-D-Glucose 6-phosphate <=> beta-D-Fructose 6-phosphate (R02740, EC 5.3.1.9). Catalysed by glucose-6-phosphate isomerase: pgi.
L-Serine => Ammonia + Pyruvate. L-Serine <=> Pyruvate + Ammonia (R00220, EC 4.3.1.17, 4.3.1.19). Catalysed by L-serine dehydratase: NIK97_03615; threonine dehydratase: ilvA (NIK97_03005), eutB (NIK97_13575).
Formate => CO2. Formate + NAD+ <=> H+ + CO2 + NADH (R00519, EC 1.17.1.9). Catalysed by formate dehydrogenase major subunit: fdnG (NIK97_15620); formate dehydrogenase iron-sulfur subunit: fdxH (NIK97_15615); formate dehydrogenase subunit gamma: NIK97_15610.
Dimethylamine => Methylamine. Dimethylamine + H2O + Electron-transferring flavoprotein <=> Methylamine + Formaldehyde + Reduced electron-transferring flavoprotein (R01588, EC 1.5.8.1). Catalysed by dimethylamine/trimethylamine dehydrogenase: NIK97_15890.
Trimethylamine => Dimethylamine. Trimethylamine + H2O + Electron-transferring flavoprotein <=> Dimethylamine + Formaldehyde + Reduced electron-transferring flavoprotein (R02511, EC 1.5.8.2). Catalysed by dimethylamine/trimethylamine dehydrogenase: NIK97_15890.
D-Gluconic acid => 6-Phospho-D-gluconate. ATP + D-Gluconic acid <=> ADP + 6-Phospho-D-gluconate (R01737, EC 2.7.1.12). Catalysed by gluconokinase: NIK97_20220.
Formaldehyde => Formate. S-Formylglutathione + H2O <=> Formate + Glutathione (R00527, EC 3.1.2.12). Catalysed by S-formylglutathione hydrolase: fghA (NIK97_10040).
Formaldehyde => Formate. Formaldehyde + NAD+ + H2O <=> Formate + NADH + H+ (R00604, EC 1.2.1.46). Catalysed by glutathione-independent formaldehyde dehydrogenase: fdhA (NIK97_13655).
Formaldehyde => Formate. S-(Hydroxymethyl)glutathione + NAD+ <=> S-Formylglutathione + NADH + H+ (R06983, EC 1.1.1.284). Catalysed by S-(hydroxymethyl)glutathione dehydrogenase / alcohol dehydrogenase: NIK97_10055.
Links beta-D-Glucose and D-Glucono-1,5-lactone. beta-D-Glucose + NAD+ <=> D-Glucono-1,5-lactone + NADH + H+ (R01520, EC 1.1.1.47). Catalysed by glucose 1-dehydrogenase: NIK97_07260.
D-Glucono-1,5-lactone => D-Gluconic acid. D-Glucono-1,5-lactone + H2O <=> D-Gluconic acid (R01519, EC 3.1.1.17). Catalysed by gluconolactonase: NIK97_19520.
Links beta-D-Glucose and D-Glucono-1,5-lactone. beta-D-Glucose + NADP+ <=> D-Glucono-1,5-lactone + NADPH + H+ (R01521, EC 1.1.1.47). Catalysed by glucose 1-dehydrogenase: NIK97_07260.

The pathway described above: Carbon metabolism - Brucella pseudintermedia
KEGG pathway bpsn01200
Class: Pathway map

Carbon metabolism is the most basic aspect of life. This map presents an overall view of central carbon metabolism, where the number of carbons is shown for each compound denoted by a circle, excluding a cofactor (CoA, CoM, THF, or THMPT) that is replaced by an asterisk. The map contains carbon utilization pathways of glycolysis (map00010), pentose phosphate pathway (map00030), and citrate cycle (map00020), and six known carbon fixation pathways (map00710 and map00720) as well as some pathways of methane metabolism (map00680). The six carbon fixation pathways are: (1) reductive pentose phosphate cycle (Calvin cycle) in plants and cyanobacteria that perform oxygenic photosynthesis, (2) reductive citrate cycle in photosynthetic green sulfur bacteria and some chemolithoautotrophs, (3) 3-hydroxypropionate bi-cycle in photosynthetic green nonsulfur bacteria, two variants of 4-hydroxybutyrate pathways in Crenarchaeota called (4) hydroxypropionate-hydroxybutyrate cycle and (5) dicarboxylate-hydroxybutyrate cycle, and (6) reductive acetyl-CoA pathway in methanogenic bacteria.

## Modules complete in this genome
Serine biosynthesis, glycerate-3P => serine (M00020)
Cysteine biosynthesis, serine => cysteine (M00021)
Citrate cycle, first carbon oxidation, oxaloacetate => 2-oxoglutarate (M00010)
Citrate cycle, second carbon oxidation, 2-oxoglutarate => oxaloacetate (M00011)
Glyoxylate cycle (M00012)
Glycolysis, core module involving three-carbon compounds (M00002)
Pentose phosphate pathway (Pentose phosphate cycle) (M00004)
PRPP biosynthesis, ribose-5P => PRPP (M00005)
Pentose phosphate pathway, oxidative phase, glucose-6P => ribulose-5P (M00006)
Pentose phosphate pathway, non-oxidative phase, fructose-6P => ribose-5P (M00007)
Entner-Doudoroff pathway, glucose-6P => glyceraldehyde-3P + pyruvate (M00008)
Citrate cycle (TCA cycle, Krebs cycle) (M00009)
Propanoyl-CoA metabolism, propanoyl-CoA => succinyl-CoA (M00741)
Glycine cleavage system (M00621)
Pyruvate oxidation, pyruvate => acetyl-CoA (M00307)
CAM (Crassulacean acid metabolism), light (M00169)
